Path2Models BMID000000142156: Pentose and glucuronate interconversions
Organism: Salmonella paratyphi B (strain ATCC BAA-1250 / SPB7)
25 reactions and 45 genes.
The model assigns no subsystems; reactions are grouped by the KEGG pathway of their KEGG reaction, so a group may be only a fragment of its pathway. Arrows are two-way because the pipeline did not curate directions.

- D-xylulose 5-phosphate(2-) <=> D-ribulose 5-phosphate(2-) in the intracellular. D-Ribulose-5-phosphate 3-epimerase (EC 5.1.3.1), encoded by SPAB_04334 or SPAB_05054 or MetaCyc_GH9O_4323_MONOMER.
- H(+) + D-ribulose 5-phosphate(2-) + ADP <=> ATP + D-Ribulose in the intracellular. ATP:D-ribulose 5-phosphotransferase (EC 2.7.1.16, 2.7.1.47), encoded by SPAB_00130.
- H(+) + 3-dehydro-L-gulonate 6-phosphate <=> L-xylulose 5-phosphate(2-) + CO(2) in the intracellular. 3-dehydro-L-gulonate-6-phosphate carboxy-lyase (EC 4.1.1.85), encoded by SPAB_04566 or SPAB_05520 or MetaCyc_GH9O_4555_MONOMER or MetaCyc_GH9O_5509_MONOMER.
- L-xylulose 5-phosphate(2-) <=> L-ribulose 5-phosphate(2-) in the intracellular. L-ribulose-5-phosphate 3-epimerase (EC 5.-.-.-, 5.1.3.1, 5.1.3.22), encoded by SPAB_04567 or SPAB_05521 or MetaCyc_GH9O_4556_MONOMER or MetaCyc_GH9O_5510_MONOMER.
- H(+) + ADP + L-ribulose 5-phosphate(2-) <=> L-Ribulose + ATP in the intracellular. ATP:L-ribulose 5-phosphotransferase (EC 2.7.1.16), encoded by SPAB_00130.
- L-arabinopyranose <=> L-Ribulose in the intracellular. L-Arabinose aldose-ketose-isomerase (EC 5.3.1.4), encoded by SPAB_00129.
- D-xylulose 5-phosphate(2-) <=> L-ribulose 5-phosphate(2-) in the intracellular. L-ribulose-5-phosphate 4-epimerase (EC 5.1.3.4), encoded by SPAB_00128 or SPAB_04568 or SPAB_05522 or MetaCyc_GH9O_127_MONOMER or MetaCyc_GH9O_4557_MONOMER or MetaCyc_GH9O_5511_MONOMER.
- H(+) + L-xylulose 5-phosphate(2-) + ADP <=> ATP + L-Xylulose in the intracellular. ATP:L-xylulose 5-phosphotransferase (EC 2.7.1.53), encoded by SPAB_04565.
- ATP + L-Xylulose <=> ADP + L-Xylulose 1-phosphate in the intracellular. ATP:L-xylulose 1-phosphotransferase (EC 2.7.1.5), encoded by SPAB_05013.
- H(+) + glycolaldehyde + glycerone phosphate <=> L-Xylulose 1-phosphate in the intracellular. L-xylulose 1-phosphate glycolaldehyde-lyase (glycerone-phosphate-forming) (EC 4.1.2.19), encoded by SPAB_05011.
- H(+) + 3-dehydro-L-gulonate 6-phosphate + ADP <=> ATP + 3-dehydro-L-gulonate in the intracellular. ATP:3-dehydro-L-gulonate 6-phosphotransferase (EC 2.7.1.53), encoded by SPAB_04565 or MetaCyc_GH9O_4554_MONOMER.
- H(+) + NADH(2-) + 2,3-diketogulonate <=> 3-dehydro-L-gulonate + NAD(+) in the intracellular. 3-Dehydro-L-gulonate:NAD+ 2-oxidoreductase (EC 1.1.1.130), encoded by SPAB_04559 or MetaCyc_GH9O_4548_MONOMER.
- H(+) + NADPH + 2,3-diketogulonate <=> NADP(+) + 3-dehydro-L-gulonate in the intracellular. 3-Dehydro-L-gulonate:NADP+ 2-oxidoreductase (EC 1.1.1.130), encoded by SPAB_04559.
- H2O + UDP-D-glucose(2-) + 2 NAD(+) <=> 3 H(+) + 2 NADH(2-) + UDP-alpha-D-glucuronate(3-) in the intracellular. UDP-glucose:NAD+ 6-oxidoreductase (EC 1.1.1.22), encoded by SPAB_00953.
- H(+) + NADH(2-) + D-fructuronate <=> D-mannonate + NAD(+) in the intracellular. D-Mannonate:NAD+ 5-oxidoreductase (EC 1.1.1.57), encoded by SPAB_01802 or SPAB_03916.
- H2O + 2-dehydro-3-deoxy-D-gluconate <=> D-mannonate in the intracellular. D-mannonate hydro-lyase (EC 4.2.1.8), encoded by SPAB_03915 or MetaCyc_GH9O_3905_MONOMER.
- H(+) + NADH(2-) + 3-deoxy-D-glycero-hexo-2,5-diulosonate <=> 2-dehydro-3-deoxy-D-gluconate + NAD(+) in the intracellular. 2-Dehydro-3-deoxy-D-gluconate:NAD+ 5-oxidoreductase (EC 1.1.1.125, 1.1.1.127), encoded by SPAB_03756 or MetaCyc_GH9O_3746_MONOMER.
- H2O + 2-dehydro-3-deoxy-D-gluconate <=> D-altronate in the intracellular. D-altronate hydro-lyase (2-dehydro-3-deoxy-D-gluconate-forming) (EC 4.2.1.7), encoded by SPAB_02900 or SPAB_02901 or MetaCyc_GH9O_4049_MONOMER.
- H(+) + D-xylulose 5-phosphate(2-) + ADP <=> ATP + D-Xylulose in the intracellular. ATP:D-xylulose 5-phosphotransferase (EC 2.7.1.17), encoded by SPAB_04546.
- D-xylose <=> D-Xylulose in the intracellular. D-xylose aldose-ketose-isomerase (EC 5.3.1.5), encoded by SPAB_04547.
- H(+) + diphosphate(3-) + UDP-D-glucose(2-) <=> H(+) + UTP (3-) + alpha-D-glucose 1-phosphate(2-) in the intracellular. UTP:alpha-D-glucose-1-phosphate uridylyltransferase (EC 2.7.7.9), encoded by SPAB_00932 or SPAB_01489 or MetaCyc_GH9O_930_MONOMER or MetaCyc_GH9O_1487_MONOMER.
- D-glucopyranuronate <=> D-fructuronate in the intracellular. D-glucuronate aldose-ketose-isomerase (EC 5.3.1.12), encoded by SPAB_03917.
- D-Tagaturonate <=> alpha-D-galacturonate in the intracellular. D-Galacturonate aldose-ketose-isomerase (EC 5.3.1.12), encoded by SPAB_03917.
- H2O + a pectin <=> methanol + Pectate in the intracellular. Pectin pectylhydrolase (EC 3.1.1.11), encoded by SPAB_02733.
- 5-dehydro-4-deoxy-D-glucuronate <=> 3-deoxy-D-glycero-hexo-2,5-diulosonate in the intracellular. 5-Dehydro-4-deoxy-D-glucuronate ketol-isomerase (EC 5.3.1.17), encoded by SPAB_03757 or MetaCyc_GH9O_3747_MONOMER.

Genes: SPAB_04334, SPAB_05054, MetaCyc_GH9O_4323_MONOMER, SPAB_04566, SPAB_05520, MetaCyc_GH9O_4555_MONOMER, MetaCyc_GH9O_5509_MONOMER, SPAB_04565, MetaCyc_GH9O_4554_MONOMER, SPAB_00129, SPAB_00130, SPAB_00128, SPAB_04568, SPAB_05522, MetaCyc_GH9O_127_MONOMER, MetaCyc_GH9O_4557_MONOMER, MetaCyc_GH9O_5511_MONOMER, SPAB_04567, SPAB_05521, MetaCyc_GH9O_4556_MONOMER, MetaCyc_GH9O_5510_MONOMER, SPAB_04546, SPAB_04547, SPAB_00932, SPAB_01489, MetaCyc_GH9O_930_MONOMER, MetaCyc_GH9O_1487_MONOMER, SPAB_00953, SPAB_03917, SPAB_01802, SPAB_03916, SPAB_03915, MetaCyc_GH9O_3905_MONOMER, SPAB_02900, SPAB_02901, MetaCyc_GH9O_4049_MONOMER, SPAB_04559, MetaCyc_GH9O_4548_MONOMER, SPAB_02733, SPAB_03757, MetaCyc_GH9O_3747_MONOMER, SPAB_03756, MetaCyc_GH9O_3746_MONOMER, SPAB_05013, SPAB_05011